One subsystem of Path2Models BMID000000141888, a genome-scale metabolic model of Acidimicrobium ferrooxidans (strain DSM 10331 / JCM 15462 / NBRC 103882 / ICP): 20 reactions and 22 genes.
The model assigns no subsystems; reactions are grouped by the KEGG pathway of their KEGG reaction, so a group may be only a fragment of its pathway. Arrows are two-way because the pipeline did not curate directions.

1. L-Phenylalanine:2-oxoglutarate aminotransferase, EC 2.6.1.1, 2.6.1.24, 2.6.1.42, 2.6.1.5, 2.6.1.57, 2.6.1.58, 2.6.1.60, 2.6.1.7, 2.6.1.9
   2-oxoglutarate + L-phenylalanine <-> keto-phenylpyruvate + L-glutamate  (intracellular)
   Genes: Afer_1110

2. D-phenylalanine:acceptor oxidoreductase (deaminating), EC 1.4.99.1
   H2O + D-phenylalanine zwitterion + an oxidized electron acceptor <-> NH4(+) + keto-phenylpyruvate + AH2  (intracellular)
   Genes: Afer_0198

3. 2-phenylacetamide amidohydrolase, EC 3.5.1.4
   H(+) + H2O + 2-phenylacetamide <-> H(+) + NH4(+) + phenylacetate  (intracellular)
   Genes: Afer_0232 or Afer_1194

4. L-phenylalanine:NAD+ oxidoreductase (deaminating), EC 1.4.1.20, 1.4.1.9
   H2O + NAD(+) + L-phenylalanine <-> H(+) + NADH(2-) + NH4(+) + keto-phenylpyruvate  (intracellular)
   Genes: Afer_1110

5. trans-cinnamate,NADH:oxygen oxidoreductase (2,3-hydroxylating), EC 1.14.12.19
   H(+) + NADH(2-) + dioxygen + (2E)-3-phenylprop-2-enoate <-> (2E)-3-(cis-5,6-dihydroxycyclohexa-1,3-dien-1-yl)prop-2-enoate + NAD(+)  (intracellular)
   Genes: Afer_0562

6. 3-phenylpropanoate,NADH:oxygen oxidoreductase (2,3-hydroxylating), EC 1.14.12.19
   H(+) + NADH(2-) + 3-phenylpropionate + dioxygen <-> 3-(cis-5,6-dihydroxycyclohexa-1,3-dienyl)propanoate + NAD(+)  (intracellular)
   Genes: Afer_0562

7. (S)-3-hydroxyacyl-CoA:NAD+ oxidoreductase, EC 1.1.1.157, 1.1.1.35
   H(+) + NADH(2-) + 3-oxoadipyl-CoA(5-) <-> 3-hydroxyadipyl-CoA + NAD(+)  (intracellular)
   Genes: Afer_0222 or Afer_1375 or Afer_1527 or MetaCyc_GHMR_1405_MONOMER

8. (3S)-3-hydroxyacyl-CoA hydro-lyase, EC 4.2.1.17
   H2O + 2,3-didehydroadipoyl-CoA <-> 3-hydroxyadipyl-CoA  (intracellular)
   Genes: Afer_0289

9. acetaldehyde:NAD+ oxidoreductase (CoA-acetylating), EC 1.2.1.10
   H(+) + NADH(2-) + acetyl-CoA(4-) <-> CoA + acetaldehyde + NAD(+)  (intracellular)
   Genes: MetaCyc_GHMR_97_MONOMER or MetaCyc_GHMR_583_MONOMER or MetaCyc_GHMR_1226_MONOMER or MetaCyc_GHMR_1408_MONOMER

10. L-Phenylalanine:oxygen oxidoreductase (deaminating), EC 1.4.3.2
   H2O + dioxygen + L-phenylalanine <-> NH4(+) + keto-phenylpyruvate + hydrogen peroxide  (intracellular)
   Genes: Afer_1110

11. L-phenylalanine:pyruvate aminotransferase, EC 2.6.1.58
   pyruvate + L-phenylalanine <-> keto-phenylpyruvate + L-alanine zwitterion  (intracellular)
   Genes: Afer_1110

12. R09840, EC 3.1.2.-
   H2O + phenylacetyl-CoA(4-) <-> H(+) + CoA + phenylacetate  (intracellular)
   Genes: Afer_1371

13. Phenylacetate:CoA ligase, EC 6.2.1.-, 6.2.1.30
   diphosphate(3-) + AMP + phenylacetyl-CoA(4-) <-> CoA + ATP + phenylacetate  (intracellular)

14. N-Benzoylglycine amidohydrolase, EC 3.5.1.32
   benzoate + glycine <-> N-benzoylglycine + H2O  (intracellular)
   Genes: Afer_1992 or MetaCyc_GHMR_2040_MONOMER

15. 2-oxepin-2(3H)-ylideneacetyl-CoA hydrolyase, EC 3.7.1.16
   H2O + oxepin-CoA <-> 3-oxo-5,6-dehydrosuberyl-CoA semialdehyde  (intracellular)
   Genes: Afer_0094 or MetaCyc_GHMR_97_MONOMER

16. 3-oxo-5,6-dehydrosuberyl-CoA semialdehyde:NADP+ oxidoreductase, EC 1.17.1.7
   H2O + 3-oxo-5,6-dehydrosuberyl-CoA semialdehyde + NADP(+) <-> 2 H(+) + 3-oxo-5,6-dehydrosuberyl-CoA + NADPH  (intracellular)
   Genes: Afer_0094 or MetaCyc_GHMR_97_MONOMER

17. Succinyl-CoA:acetyl-CoA C-acyltransferase, EC 2.3.1.-, 2.3.1.16, 2.3.1.174
   CoA + 3-oxoadipyl-CoA(5-) <-> acetyl-CoA(4-) + succinyl-CoA(5-)  (intracellular)
   Genes: Afer_0085 or Afer_1370

18. 2-(1,2-epoxy-1,2-dihydrophenyl)acetyl-CoA isomerase, EC 5.3.3.18
   oxepin-CoA <-> 2-(1,2-epoxy-1,2-dihydrophenyl)acetyl-CoA  (intracellular)
   Genes: MetaCyc_GHMR_1403_MONOMER

19. phenylacetyl-CoA:oxygen oxidoreductase (1,2-epoxidizing), EC 1.14.13.149
   H2O + 2-(1,2-epoxy-1,2-dihydrophenyl)acetyl-CoA + NADP(+) <-> H(+) + dioxygen + phenylacetyl-CoA(4-) + NADPH  (intracellular)

20. L-Phenylalanine:oxygen 2-oxidoreductase (decarboxylating), EC 1.11.1.21, 1.11.1.7
   dioxygen + L-phenylalanine <-> CO(2) + 2-phenylacetamide  (intracellular)
   Genes: Afer_0295

Subsystem: Phenylalanine metabolism